Model Exported from COBRA Toolbox (emilpaulitz/PCM): MetaCyc:inosine-5'-phosphate biosynthesis II
Organism: an organism or community that the file does not name
5 reactions and 5 genes.

1. IMP 1,2-hydrolase (decyclizing) (R01127), EC 3.5.4.10
   H2O, water + Inosine 5-Monophosphate ⇌ 5-Formamidoimidazole-4-carboxamide ribotide  (chloroplast)
   Genes: ATJea_2G34090

2. 1-(5-phospho-D-ribosyl)-5-amino-4-imidazolecarboxylate carboxy-lyase (R04209), EC 4.1.1.21
   H+, proton + 5-amino-1-(5-phosphonato-D-ribosyl)imidazolium-4-carboxylate ⇌ CO2, carbon dioxide + 5-Aminoimidazole ribonucleotide  (chloroplast)
   Genes: ATJea_2G36650

3. PIMCAR carboxy-lyase (PIMCARCL_h), EC 4.1.1.21
   CO2, carbon dioxide + 5-Aminoimidazole ribonucleotide → H+, proton + 5-amino-1-(5-phosphonato-D-ribosyl)imidazolium-4-carboxylate  (chloroplast)
   Genes: ATJea_2G36650

4. SAICAR synthetase (SAICARS_h), EC 6.3.2.6
   Adenosine 5-triphosphate + Aspartate + 5-amino-1-(5-phosphonato-D-ribosyl)imidazolium-4-carboxylate → Adenosine 5-diphosphate + Orthophosphate + 2 H+, proton + (2S)-2-[5-amino-1-(5-O-phosphonato-beta-D-ribosyl)imidazole-4-carboxamido]succinate  (chloroplast)
   Genes: ATJea_3G30320

5. 1-(5'-phosphoribosyl)-5-amino-4-(N-succinocarboxamide)-imidazole AMP-lyase (R04559), EC 4.3.2.2
   (2S)-2-[5-amino-1-(5-O-phosphonato-beta-D-ribosyl)imidazole-4-carboxamido]succinate → Fumarate + 5-amino-1-(5-phospho-D-ribosyl)imidazole-4-carboxamide  (chloroplast)
   Genes: ATJea_1G41430 or ATJea_4G25610